genome6 (anttonalberdi/metadeep): peptidoglycan biosynthesis I (meso-diaminopimelate containing)
Organism: an organism or community that the file does not name
7 reactions and 7 genes.
The model file names no subsystems; reactions are grouped by the subsystem or pathway that their identifiers have in BiGG, VMH, KEGG or MetaCyc, so a group may be only a fragment of its pathway.

- 2 D-alanine + ATP → H+ + D-alanyl-D-alanine + phosphate + ADP in the cytosol. D-alanine—D-alanine ligase, encoded by NODE_873_length_25904_cov_36.566057_4.
- UDP-MurNAc-L-Ala-γ-D-Glu-meso-DAP + D-alanyl-D-alanine + ATP → H+ + UDP-MurNAc-L-Ala-γ-D-Glu-meso-DAP-D-Ala-D-Ala + phosphate + ADP in the cytosol. UDP-N-acetylmuramoyl-L-alanyl-D-glutamyl-meso-2,6-diaminopimelate ligase, encoded by NODE_873_length_25904_cov_36.566057_3.
- L-glutamate ⇌ D-glutamate in the cytosol. glutamate racemase, encoded by NODE_36_length_121346_cov_38.786621_63.
- UDP-N-acetyl-α-D-glucosamine + phosphoenolpyruvate ⇌ UDP-N-acetyl-α-D-glucosamine-enolpyruvate + phosphate in the cytosol. UDP-N-acetylglucosamine 1-carboxyvinyltransferase, encoded by NODE_20_length_141765_cov_40.212808_111.
- NADP+ + UDP-N-acetyl-α-D-muramate ⇌ H+ + NADPH + UDP-N-acetyl-α-D-glucosamine-enolpyruvate in the cytosol. UDP-N-acetylenolpyruvoylglucosamine reductase, encoded by NODE_106_length_88995_cov_33.936699_44.
- Und-PP-MurNAc-L-Ala-γ-D-Glu-meso-DAP-D-Ala-D-Ala + UDP-N-acetyl-α-D-glucosamine ⇌ H+ + Und-PP-[β-D-GlcNAc-(1→4)]-MurNAc-L-Ala-γ-D-Glu-meso-DAP-D-Ala-D-Ala + UDP in the cytosol. UDP-N-acetyl-D-glucosamine:N-acetylmuramoyl-L-alanyl-D-glutamyl-meso-2,6-diaminopimelyl-D-alanyl-D-alanine-diphosphoundecaprenol 4-β-N-acetylglucosaminlytransferase, encoded by NODE_1187_length_20547_cov_34.539137_6.
- L-alanine + UDP-N-acetyl-α-D-muramate + ATP → H+ + UDP-N-acetyl-α-D-muramoyl-L-alanine + phosphate + ADP in the cytosol. UDP-N-acetylmuramate—L-alanine ligase, encoded by NODE_448_length_41610_cov_32.899940_24.